E. coli iJR904 (bioasp/meneco-pp): Tyrosine, Tryptophan, and Phenylalanine Metabolism
Organism: an organism or community that the file does not name
19 reactions.
The model file names no subsystems; reactions are grouped by the subsystem or pathway that their identifiers have in BiGG, VMH, KEGG or MetaCyc, so a group may be only a fragment of its pathway.

1. Chorismate synthase, EC 4.2.3.5
   5-O-(1-Carboxyvinyl)-3-phosphoshikimate => Phosphate + Chorismate  (cytosol)

2. Anthranilate synthase, EC 4.1.3.27
   Chorismate + gln-L => Pyruvate + H+ + glu-L + Anthranilate  (cytosol)

3. Acetyl-CoA:anthranilate acetyltransferase
   Acetyl-CoA + Anthranilate => N-Acetylanthranilate + CoA  (cytosol)

4. Anthranilate phosphoribosyltransferase, EC 2.4.2.18
   Anthranilate + 5-Phospho-alpha-D-ribose 1-diphosphate => N-(5-Phospho-D-ribosyl)anthranilate + Diphosphate  (cytosol)

5. Phosphoribosylanthranilate isomerase (irreversible), EC 5.3.1.24
   N-(5-Phospho-D-ribosyl)anthranilate => 1-(2-Carboxyphenylamino)-1-deoxy-D-ribulose 5-phosphate  (cytosol)

6. Indole-3-glycerol-phosphate synthase, EC 4.1.1.48
   1-(2-Carboxyphenylamino)-1-deoxy-D-ribulose 5-phosphate + H+ => CO2 + C'-(3-Indolyl)-glycerol 3-phosphate + H2O  (cytosol)

7. Tryptophan synthase (indoleglycerol phosphate), EC 4.2.1.20
   C'-(3-Indolyl)-glycerol 3-phosphate + ser-L => trp-L + H2O + Glyceraldehyde 3-phosphate  (cytosol)

8. Tryptophanase (L-tryptophan), EC 4.1.99.1
   H2O + trp-L <=> Pyruvate + Indole + Ammonium  (cytosol)

9. Tryptophan synthase (indole), EC 4.2.1.122, 4.2.1.20
   Indole + ser-L => trp-L + H2O  (cytosol)

10. Tryptophan synthase (indoleglycerol phosphate), EC 4.1.2.8, 4.2.1.20
   C'-(3-Indolyl)-glycerol 3-phosphate => Indole + Glyceraldehyde 3-phosphate  (cytosol)

11. Phenylalanine transaminase, EC 2.6.1.1, 2.6.1.5, 2.6.1.57
   2-Oxoglutarate + phe-L <=> glu-L + Phenylpyruvate  (cytosol)

12. Chorismate mutase, EC 5.4.99.5
   Chorismate => Prephenate  (cytosol)

13. Prephenate dehydrogenase, EC 1.3.1.12
   NAD+ + Prephenate => CO2 + NADH + 3-(4-Hydroxyphenyl)pyruvate  (cytosol)

14. 3-deoxy-D-arabino-heptulosonate 7-phosphate synthetase, EC 2.5.1.54
   D-Erythrose 4-phosphate + H2O + Phosphoenolpyruvate => Phosphate + 2-Dehydro-3-deoxy-D-arabino-heptonate 7-phosphate  (cytosol)

15. 3-dehydroquinate synthase, EC 4.2.3.4
   2-Dehydro-3-deoxy-D-arabino-heptonate 7-phosphate => Phosphate + 3-Dehydroquinate  (cytosol)

16. 3-dehydroquinate dehydratase, irreversible, EC 4.2.1.10
   3-Dehydroquinate => H2O + 3-Dehydroshikimate  (cytosol)

17. Shikimate dehydrogenase, EC 1.1.1.25, 1.1.1.282
   3-Dehydroshikimate + H+ + NADPH <=> Shikimate + NADP+  (cytosol)

18. Shikimate kinase, EC 2.7.1.71
   ATP C10H12N5O13P3 + Shikimate => ADP C10H12N5O10P2 + H+ + Shikimate 5-phosphate  (cytosol)

19. Phospho-L-tyrosine phosphatase (periplasmic)
   H2O + Phosphotyrosine => tyr-L + Phosphate  (periplasm)